One subsystem of LF82 (PaulineGHG/aucomana), a genome-scale metabolic model of an organism or community that the file does not name: 4 reactions and 12 genes.

reaction | equation | compartment | EC | gene rule | PMID
RXN-16649 | a nascent peptidoglycan with (L-alanyl-γ-D-glutamyl-meso-2,6-diaminopimeloyl-D-alanyl-D-alanine) pentapeptide + H2O -> a nascent peptidoglycan with (L-alanyl-γ-D-glutamyl-meso-2,6-diaminopimeloyl-D-alanine) tetrapeptide + D-alanine | cytosol | - | (LF82_0431) or (LF82_0429) or (LF82_0432) or (LF82_0430) or (LF82_0085) or (LF82_0089) or (LF82_1390) or (LF82_1391) | -
Muramoyltetrapeptide carboxypeptidase | H2O + a nascent peptidoglycan with (L-alanyl-γ-D-glutamyl-meso-2,6-diaminopimeloyl-D-alanine) tetrapeptide -> a nascent peptidoglycan with (L-alanyl-γ-D-glutamyl-meso-2,6-diaminopimelate) tripeptide + D-alanine | cytosol | - | LF82_1171 | -
Monofunctional biosynthetic peptidoglycan | a nascent peptidoglycan with (L-alanyl-γ-D-glutamyl-meso-2,6-diaminopimeloyl-D-alanyl-D-alanine) pentapeptide + ditrans,octacis-undecaprenyldiphospho-[(N-acetyl-β-D-glucosaminyl)-(1,4)-]-N-acetyl-α-D-muramoyl-L-alanyl-γ-D-glutamyl-meso-2,6-diaminopimeloyl-D-alanyl-D-alanine -> a nascent peptidoglycan with (L-alanyl-γ-D-glutamyl-meso-2,6-diaminopimeloyl-D-alanyl-D-alanine) pentapeptide + di-trans,octa-cis-undecaprenyl diphosphate | cytosol | - | (LF82_1391) or (LF82_1405) or (LF82_0760) or (LF82_1390) | -
peptidoglycan transpeptidase (Gram-negative bacteria) | a peptidoglycan with (L-alanyl-γ-D-glutamyl-meso-2,6-diaminopimeloyl-D-alanine) tetrapeptide + a nascent peptidoglycan with (L-alanyl-γ-D-glutamyl-meso-2,6-diaminopimeloyl-D-alanyl-D-alanine) pentapeptide -> a nascent peptidoglycan with D,D cross-links (meso-diaminopimelate containing) + D-alanine | cytosol | - | (LF82_1392) or (LF82_0431) or (LF82_0429) or (LF82_0432) or (LF82_0430) or (LF82_0085) or (LF82_0089) or (LF82_0760) or (LF82_1390) or (LF82_1391) | -

Genes: LF82_0431, LF82_0429, LF82_0432, LF82_0430, LF82_0085, LF82_0089, LF82_1390, LF82_1391, LF82_1405, LF82_0760, LF82_1392, LF82_1171

Subsystem: peptidoglycan maturation (meso-diaminopimelate containing)